A KEGG organism pathway
Organism: Neisseria meningitidis FAM18 (serogroup C) (Prokaryotes > Bacteria > Betaproteobacteria > Neisseria) (part 4 of 5)
Genes are placed on KEGG's reference pathway by orthology. The organism may not use every step.

## Reaction sequence 63
2) (R)-2-Methylmalate <=> 2-Methylmaleate. (R)-2-Methylmalate <=> 2-Methylmaleate + H2O (R03896, EC 4.2.1.35). Catalysed by 3-isopropylmalate/(R)-2-methylmalate dehydratase large subunit: leuC; 3-isopropylmalate/(R)-2-methylmalate dehydratase small subunit: leuD.
3) 2-Methylmaleate <=> D-erythro-3-Methylmalate. 2-Methylmaleate + H2O <=> D-erythro-3-Methylmalate (R03898, EC 4.2.1.35). Catalysed by 3-isopropylmalate/(R)-2-methylmalate dehydratase large subunit: leuC; 3-isopropylmalate/(R)-2-methylmalate dehydratase small subunit: leuD.
4) D-erythro-3-Methylmalate <=> 2-Oxobutanoate. 2-Oxobutanoate + CO2 + NADH + H+ <=> D-erythro-3-Methylmalate + NAD+ (R00994, EC 1.1.1.85). Catalysed by 3-isopropylmalate dehydrogenase: leuB.

## Reaction sequence 64 (genes listed for only part of it)
1) L-Methionine <=> S-Adenosyl-L-methionine. Orthophosphate + Diphosphate + S-Adenosyl-L-methionine <=> ATP + L-Methionine + H2O (R00177, EC 2.5.1.6). Catalysed by S-adenosylmethionine synthetase: metK (NMC0422).
2) S-Adenosyl-L-methionine <=> S-Adenosyl-L-homocysteine. Reaction R10404. No gene is listed for this step.
3) S-Adenosyl-L-homocysteine <=> S-Ribosyl-L-homocysteine. S-Adenosyl-L-homocysteine + H2O <=> S-Ribosyl-L-homocysteine + Adenine (R00194, EC 3.2.2.9). Catalysed by adenosylhomocysteine nucleosidase: pfs (NMC0720).
4) S-Ribosyl-L-homocysteine <=> L-Homocysteine. S-Ribosyl-L-homocysteine <=> (S)-4,5-Dihydroxypentane-2,3-dione + L-Homocysteine (R01291, EC 4.4.1.21). Catalysed by S-ribosylhomocysteine lyase: NMC1956.
5) L-Homocysteine <=> L-Cystathionine. Reaction R10305. No gene is listed for this step.
6) L-Cystathionine <=> L-Cysteine. Reaction R01001. No gene is listed for this step.

## Reaction sequence 65 (genes listed for only part of it)
1) 5-(2-Hydroxyethyl)-4-methylthiazole <=> 4-Methyl-5-(2-phosphooxyethyl)thiazole. Reaction R04448. No gene is listed for this step.
2) New starting compound: 4-Amino-5-hydroxymethyl-2-methylpyrimidine <=> 4-Amino-2-methyl-5-(phosphooxymethyl)pyrimidine. ATP + 4-Amino-5-hydroxymethyl-2-methylpyrimidine <=> ADP + 4-Amino-2-methyl-5-(phosphooxymethyl)pyrimidine (R03471, EC 2.7.1.49). Catalysed by hydroxymethylpyrimidine/phosphomethylpyrimidine kinase: thiD.
3) 4-Amino-2-methyl-5-(phosphooxymethyl)pyrimidine <=> 4-Amino-5-hydroxymethyl-2-methylpyrimidine diphosphate. Reaction R04509 (thiD), as in step 7 of reaction sequence 57.
4) 4-Amino-5-hydroxymethyl-2-methylpyrimidine diphosphate + 4-Methyl-5-(2-phosphooxyethyl)thiazole <=> Thiamin monophosphate. 4-Amino-5-hydroxymethyl-2-methylpyrimidine diphosphate + 4-Methyl-5-(2-phosphooxyethyl)thiazole <=> Diphosphate + Thiamin monophosphate (R03223, EC 2.5.1.3). Catalysed by thiamine-phosphate pyrophosphorylase: thiE.

## Reaction sequence 66 (genes listed for only part of it)
1) 3-Phospho-D-glycerate <=> 3-Phosphonooxypyruvate. Reaction R01513. No gene is listed for this step.
2) 3-Phosphonooxypyruvate <=> O-Phospho-L-serine. O-Phospho-L-serine + 2-Oxoglutarate <=> 3-Phosphonooxypyruvate + L-Glutamate (R04173, EC 2.6.1.52). Catalysed by phosphoserine aminotransferase: serC.
3) O-Phospho-L-serine <=> L-Serine. O-Phospho-L-serine + H2O <=> L-Serine + Orthophosphate (R00582, EC 3.1.3.3). Catalysed by phosphoserine phosphatase: serB (NMC0961).

## Reaction sequence 67 (genes listed for only part of it)
1) Dimethylallyl diphosphate + Isopentenyl diphosphate <=> Geranyl diphosphate. Dimethylallyl diphosphate + Isopentenyl diphosphate <=> Diphosphate + Geranyl diphosphate (R01658, EC 2.5.1.1). Catalysed by farnesyl diphosphate synthase: ispA (NMC0255).
2) Geranyl diphosphate + Isopentenyl diphosphate <=> trans,trans-Farnesyl diphosphate. Geranyl diphosphate + Isopentenyl diphosphate <=> Diphosphate + trans,trans-Farnesyl diphosphate (R02003, EC 2.5.1.10). Catalysed by farnesyl diphosphate synthase: ispA.
3) trans,trans-Farnesyl diphosphate + Isopentenyl diphosphate <=> Geranylgeranyl diphosphate. Reaction R02061. No gene is listed for this step.

## Reaction sequence 68 (genes listed for only part of it)
1) D-Galactose <=> alpha-D-Galactose (R10619, EC 5.1.3.3). Catalysed by aldose 1-epimerase: galM (NMC1778).
2) alpha-D-Galactose <=> alpha-D-Galactose 1-phosphate. Reaction R01092. No gene is listed for this step.
3) alpha-D-Galactose 1-phosphate + UDP-glucose <=> UDP-alpha-D-galactose + D-Glucose 1-phosphate. Reaction R00955. No gene is listed for this step.
4) UDP-alpha-D-galactose <=> UDP-glucose. UDP-glucose <=> UDP-alpha-D-galactose (R00291, EC 5.1.3.2). Catalysed by UDP-glucose 4-epimerase: galE (NMC0048).

## Reaction sequence 69 (genes listed for only part of it)
1) GMP <=> Guanosine. GMP + H2O <=> Guanosine + Orthophosphate (R01227, EC 3.1.3.5). Catalysed by 5'/3'-nucleotidase: surE.
2) Guanosine <=> Guanine. Guanosine + Orthophosphate <=> Guanine + alpha-D-Ribose 1-phosphate (R02147, EC 2.4.2.1). Catalysed by purine-nucleoside/S-methyl-5'-thioadenosine phosphorylase / adenosine deaminase: NMC0656.
3) Guanine <=> Xanthine. Reaction R01676. No gene is listed for this step.
4) Xanthine <=> Urate. Reaction R02103 or R02107. No gene is listed for this step.

## Reaction sequence 70 (genes listed for only part of it)
1) Sedoheptulose 7-phosphate <=> D-glycero-alpha-D-manno-Heptose 7-phosphate (R09769, EC 5.3.1.28). Catalysed by D-sedoheptulose 7-phosphate isomerase: lpcA.
2) D-glycero-alpha-D-manno-Heptose 7-phosphate <=> D-glycero-alpha-D-manno-Heptose 1,7-bisphosphate. Reaction R09770. No gene is listed for this step.
3) D-glycero-alpha-D-manno-Heptose 1,7-bisphosphate <=> D-glycero-alpha-D-manno-Heptose 1-phosphate. D-glycero-alpha-D-manno-Heptose 1,7-bisphosphate + H2O <=> D-glycero-alpha-D-manno-Heptose 1-phosphate + Orthophosphate (R09771, EC 3.1.3.83). Catalysed by D-glycero-D-manno-heptose 1,7-bisphosphate phosphatase: NMC2014.
4) D-glycero-alpha-D-manno-Heptose 1-phosphate <=> GDP-D-glycero-alpha-D-manno-heptose. Reaction R09772. No gene is listed for this step.

## Further reactions
- 3-Oxopropanoate <=> 3-Hydroxypropanoate. 3-Hydroxypropanoate + NADP+ <=> 3-Oxopropanoate + NADPH + H+ (R09289, EC 1.1.1.-). Catalysed by 3-hydroxy acid dehydrogenase / malonic semialdehyde reductase: NMC0901.
- 2-Hydroxymuconate <=> gamma-Oxalocrotonate (R03966, EC 5.3.2.6). Catalysed by 4-oxalocrotonate tautomerase: NMC1411.
- 2-Hydroxy-5-methyl-cis,cis-muconate <=> 2-Oxo-5-methyl-cis-muconate (R05389, EC 5.3.2.6). Catalysed by 4-oxalocrotonate tautomerase: NMC1411.
- 2-Oxoglutarate <=> L-Glutamate. L-Glutamate + NADP+ + H2O <=> 2-Oxoglutarate + Ammonia + NADPH + H+ (R00248, EC 1.4.1.4). Catalysed by glutamate dehydrogenase (NADP+): gdhA (NMC1625).
- 5'-Methylthioadenosine <=> 5-Methylthio-D-ribose. 5'-Methylthioadenosine + H2O <=> Adenine + 5-Methylthio-D-ribose (R01401, EC 3.2.2.9). Catalysed by adenosylhomocysteine nucleosidase: pfs.
- 5'-Methylthioadenosine <=> S-Methyl-5-thio-D-ribose 1-phosphate. 5'-Methylthioadenosine + Orthophosphate <=> Adenine + S-Methyl-5-thio-D-ribose 1-phosphate (R01402, EC 2.4.2.28). Catalysed by purine-nucleoside/S-methyl-5'-thioadenosine phosphorylase / adenosine deaminase: NMC0656.
- 4-Methylthio-2-oxobutanoic acid <=> L-Methionine. 4-Methylthio-2-oxobutanoic acid + L-Glutamate <=> L-Methionine + 2-Oxoglutarate (R07396, EC 2.6.1.57). Catalysed by aromatic-amino-acid transaminase: tyrB.
- Geranylgeranyl diphosphate <=> Prephytoene diphosphate. 2 Geranylgeranyl diphosphate <=> Diphosphate + Prephytoene diphosphate (R02065, EC 2.5.1.32). Catalysed by 15-cis-phytoene synthase: NMC1069.
- Prephytoene diphosphate <=> 15-cis-Phytoene. Prephytoene diphosphate <=> Diphosphate + 15-cis-Phytoene (R04218, EC 2.5.1.32). Catalysed by 15-cis-phytoene synthase: NMC1069.
- trans-Anhydromevalonate 5-phosphate <=> Isopentenyl phosphate. trans-Anhydromevalonate 5-phosphate <=> Isopentenyl phosphate + CO2 (R12895, EC 4.1.1.126). Catalysed by flavin prenyltransferase: NMC1916.
- 5-Oxopentanoate <=> Glutarate. 5-Oxopentanoate + NAD+ + H2O <=> Glutarate + NADH + H+ (R02401, EC 1.2.1.20). Catalysed by succinate-semialdehyde dehydrogenase / glutarate-semialdehyde dehydrogenase: gabD (NMC1423).
- Hydroxypyruvate <=> D-Glycerate. D-Glycerate + NAD+ <=> Hydroxypyruvate + NADH + H+ (R01388, EC 1.1.1.29). Catalysed by glycerate dehydrogenase: NMC0006.
- D-Glycerate <=> 2-Phospho-D-glycerate. D-Glycerate + ATP <=> 2-Phospho-D-glycerate + ADP (R08572, EC 2.7.1.165). Catalysed by glycerate 2-kinase: NMC1199.
- 2-Phosphoglycolate <=> Glycolate. 2-Phosphoglycolate + H2O <=> Glycolate + Orthophosphate (R01334, EC 3.1.3.18). Catalysed by phosphoglycolate phosphatase: NMC0386, NMC1414.
- Demethylmenaquinol <=> Menaquinol. Demethylmenaquinol + S-Adenosyl-L-methionine <=> Menaquinol + S-Adenosyl-L-homocysteine (R09736, EC 2.1.1.163). Catalysed by demethylmenaquinone methyltransferase / 2-methoxy-6-polyprenyl-1,4-benzoquinol methylase: ubiE.
- Coproporphyrin III <=> Fe-coproporphyrin III. Fe-coproporphyrin III + 2 H+ <=> Coproporphyrin III + Fe2+ (R11329, EC 4.99.1.9). Catalysed by protoporphyrin/coproporphyrin ferrochelatase: hemH.
- L-Leucine <=> 4-Methyl-2-oxopentanoate. L-Leucine + 2-Oxoglutarate <=> 4-Methyl-2-oxopentanoate + L-Glutamate (R01090, EC 2.6.1.42). Catalysed by branched-chain amino acid aminotransferase: ilvE.
- D-Mannose 6-phosphate <=> D-Mannose 1-phosphate (R01818, EC 5.4.2.8). Catalysed by phosphomannomutase / phosphoglucomutase: pgm.
- Oxaloacetate <=> L-Aspartate. L-Aspartate + 2-Oxoglutarate <=> Oxaloacetate + L-Glutamate (R00355, EC 2.6.1.1). Catalysed by aspartate aminotransferase: aspC.
- Pyruvate <=> L-Alanine. L-Alanine + 2-Oxoglutarate <=> Pyruvate + L-Glutamate (R00258, EC 2.6.1.2). Catalysed by alanine-synthesizing transaminase: NMC1410.
- Anthraniloyl-CoA <=> 2-Methylquinolin-4-ol. Anthraniloyl-CoA + 2 Malonyl-CoA <=> 2-Methylquinolin-4-ol + 3 CO2 + 3 CoA (R12049, EC 2.3.1.-). Catalysed by acyl carrier protein: acpP (NMC0217).
- Indoleglycerol phosphate <=> Indole. Indoleglycerol phosphate <=> Indole + D-Glyceraldehyde 3-phosphate (R02340, EC 4.2.1.20). Catalysed by tryptophan synthase alpha chain: trpA; tryptophan synthase beta chain: trpB.
- Nitrite <=> Nitric oxide. Nitric oxide + H2O + Ferricytochrome c <=> Nitrite + Ferrocytochrome c + H+ (R00783, EC 1.7.2.1). Catalysed by nitrite reductase (NO-forming): aniA (NMC1549).
- Nitrite <=> Nitric oxide. Nitric oxide + H2O + Oxidized azurin <=> Nitrite + Reduced azurin + H+ (R00785, EC 1.7.2.1). Catalysed by nitrite reductase (NO-forming): aniA.
- Nitric oxide <=> Nitrous oxide. 2 Nitric oxide + 2 Ferrocytochrome c + 2 H+ <=> Nitrous oxide + 2 Ferricytochrome c + H2O (R00294, EC 1.7.2.5). Catalysed by nitric oxide reductase subunit B: nor (NMC1548).
- 5,10-Methylenetetrahydrofolate <=> 5-Methyltetrahydrofolate. 5-Methyltetrahydrofolate + NAD+ <=> 5,10-Methylenetetrahydrofolate + NADH + H+ (R07168, EC 1.5.1.54). Catalysed by methylenetetrahydrofolate reductase (NADH): metF (NMC0921).
- Thiamin monophosphate <=> Thiamine. Thiamin monophosphate + H2O <=> Thiamine + Orthophosphate (R02135, EC 3.1.3.100). Catalysed by ribosome biogenesis GTPase / thiamine phosphate phosphatase: NMC0257.
- UDP-N-acetyl-alpha-D-glucosamine <=> UDP-2-acetamido-4-dehydro-2,6-dideoxyglucose. UDP-N-acetyl-alpha-D-glucosamine <=> UDP-2-acetamido-4-dehydro-2,6-dideoxyglucose + H2O (R10266, EC 4.2.1.135). Catalysed by UDP-N-acetylglucosamine 4,6-dehydratase: pglD (NMC0396).
- L-Threonine <=> 2-Oxobutanoate. L-Threonine <=> 2-Oxobutanoate + Ammonia (R00996, EC 4.3.1.19). Catalysed by threonine dehydratase: ilvA (NMC0819).
- 7,8-Dihydroneopterin 3'-triphosphate <=> 6-Pyruvoyltetrahydropterin. 7,8-Dihydroneopterin 3'-triphosphate <=> 6-Pyruvoyltetrahydropterin + Triphosphate (R04286, EC 4.2.3.12). Catalysed by 6-pyruvoyltetrahydropterin/6-carboxytetrahydropterin synthase: NMC0466.
- N-Acetyl-D-mannosamine 6-phosphate <=> N-Acetylneuraminate 9-phosphate. N-Acetylneuraminate 9-phosphate + Orthophosphate <=> N-Acetyl-D-mannosamine 6-phosphate + Phosphoenolpyruvate + H2O (R04435, EC 2.5.1.56). Catalysed by N-acetylneuraminate synthase: siaC.
- Ammonia <=> L-Glutamine. ATP + L-Glutamate + Ammonia <=> ADP + Orthophosphate + L-Glutamine (R00253, EC 6.3.1.2). Catalysed by glutamine synthetase: glnA (NMC1809).
- Reduced FMN <=> FMN. Reduced FMN + NAD+ <=> FMN + NADH + H+ (R05705, EC 1.5.1.36). Catalysed by flavin reductase (NADH): NMC0375.
- 1-Dephospho-KDO2-lipid A <=> 1-PEtN-KDO2-lipid A. Phosphatidylethanolamine + 1-Dephospho-KDO2-lipid A <=> Diacylglycerol + 1-PEtN-KDO2-lipid A (R12202, EC 2.7.8.43). Catalysed by lipid A ethanolaminephosphotransferase: NMC1553.
- L-Serine <=> Pyruvate. L-Serine <=> Pyruvate + Ammonia (R00220, EC 4.3.1.19). Catalysed by threonine dehydratase: ilvA.
- 8-Amino-7-(carboxyamino)nonanoate <=> Dethiobiotin. 8-Amino-7-(carboxyamino)nonanoate + ATP <=> Dethiobiotin + ADP + Orthophosphate (R12934, EC 6.3.3.3). Catalysed by dethiobiotin synthetase: bioD.
- CDP-4-dehydro-6-deoxy-D-glucose <=> CDP-4-dehydro-3,6-dideoxy-D-glucose. CDP-4-dehydro-3,6-dideoxy-D-glucose + NAD+ + H2O <=> CDP-4-dehydro-6-deoxy-D-glucose + NADH + H+ (R03391, EC 1.17.1.1). Catalysed by CDP-4-dehydro-6-deoxyglucose reductase, E3: NMC1294.
- CDP-4-dehydro-6-deoxy-D-glucose <=> CDP-4-dehydro-3,6-dideoxy-D-glucose. CDP-4-dehydro-3,6-dideoxy-D-glucose + NADP+ + H2O <=> CDP-4-dehydro-6-deoxy-D-glucose + NADPH + H+ (R03392, EC 1.17.1.1). Catalysed by CDP-4-dehydro-6-deoxyglucose reductase, E3: NMC1294.
- S-Adenosyl-L-methionine <=> S-Adenosyl-L-homocysteine. S-Adenosyl-L-methionine + DNA cytosine <=> S-Adenosyl-L-homocysteine + 5-Methylcytosine in DNA (R04858, EC 2.1.1.37). Catalysed by DNA (cytosine-5)-methyltransferase 1: NMC0295, nmeDIMP (NMC0679), nmgII (NMC0771), NMC1180, NMC1520, NMC1992.
- 1D-myo-Inositol 3-phosphate <=> myo-Inositol. 1D-myo-Inositol 3-phosphate + H2O <=> myo-Inositol + Orthophosphate (R01187, EC 3.1.3.25). Catalysed by myo-inositol-1(or 4)-monophosphatase: NMC1283, NMC1898.
- gamma-L-Glutamylputrescine <=> gamma-Glutamyl-gamma-aminobutyraldehyde. gamma-L-Glutamylputrescine + H2O + Oxygen <=> gamma-Glutamyl-gamma-aminobutyraldehyde + Ammonia + Hydrogen peroxide (R07415, EC 1.4.3.-). Catalysed by gamma-glutamylputrescine oxidase: NMC0556.
- (S)-Malate <=> Pyruvate + CO2. (S)-Malate + NADP+ <=> Pyruvate + CO2 + NADPH + H+ (R00216, EC 1.1.1.40). Catalysed by malate dehydrogenase (oxaloacetate-decarboxylating)(NADP+): maeA (NMC0620).
- 1-Acyl-sn-glycerol 3-phosphate <=> Phosphatidate. Phosphatidate + CoA <=> 1-Acyl-sn-glycerol 3-phosphate + Acyl-CoA (R02241, EC 2.3.1.51). Catalysed by 1-acyl-sn-glycerol-3-phosphate acyltransferase: NMC1231, nlaB (NMC2015).
- (S)-1-Pyrroline-5-carboxylate <=> L-Proline. L-Proline + NAD+ <=> (S)-1-Pyrroline-5-carboxylate + NADH + H+ (R01248, EC 1.5.1.2). Catalysed by pyrroline-5-carboxylate reductase: proC.
- dTDP-4-amino-4,6-dideoxy-D-glucose <=> dTDP-4-acetamido-4,6-dideoxy-D-glucose. Acetyl-CoA + dTDP-4-amino-4,6-dideoxy-D-glucose <=> CoA + dTDP-4-acetamido-4,6-dideoxy-D-glucose (R10174, EC 2.3.1.209). Catalysed by dTDP-4-amino-4,6-dideoxy-D-glucose acyltransferase: NMC2013.
- Succinate semialdehyde <=> Succinate. Succinate semialdehyde + NAD+ + H2O <=> Succinate + NADH + H+ (R00713, EC 1.2.1.16, 1.2.1.24). Catalysed by succinate-semialdehyde dehydrogenase / glutarate-semialdehyde dehydrogenase: gabD; succinate-semialdehyde dehydrogenase: NMC1288.
- Succinate semialdehyde <=> Succinate. Succinate semialdehyde + NADP+ + H2O <=> Succinate + NADPH + H+ (R00714, EC 1.2.1.16, 1.2.1.79). Catalysed by succinate-semialdehyde dehydrogenase / glutarate-semialdehyde dehydrogenase: gabD; succinate-semialdehyde dehydrogenase: NMC1288.
- Prephenate <=> L-Arogenate. Oxaloacetate + L-Arogenate <=> L-Aspartate + Prephenate (R01731, EC 2.6.1.57). Catalysed by aromatic-amino-acid transaminase: tyrB.
- L-Arogenate <=> L-Phenylalanine. L-Arogenate <=> L-Phenylalanine + H2O + CO2 (R00691, EC 4.2.1.51). Catalysed by chorismate mutase / prephenate dehydratase: pheA.
- D-Glucose 1-phosphate <=> D-Glucose 6-phosphate (R08639, EC 5.4.2.2). Catalysed by phosphomannomutase / phosphoglucomutase: pgm.
- Hexadecanoic acid <=> Palmitoyl-CoA. ATP + Hexadecanoic acid + CoA <=> AMP + Palmitoyl-CoA + Diphosphate (R01280, EC 6.2.1.3). Catalysed by long-chain-fatty-acid---CoA ligase: NMC1207, fadD (NMC1472).
- Ubiquinone + NADH + H+ => Ubiquinol + NAD+. Ubiquinone + NADH + H+ + 4 H+ <=> Ubiquinol + NAD+ + 4 H+ (R11945, EC 7.1.1.2). Catalysed by NADH-quinone oxidoreductase subunit A: nuoA (NMC0237); NADH-quinone oxidoreductase subunit B: nuoB (NMC0238); NADH-quinone oxidoreductase subunit C: nuoC (NMC0239); NADH-quinone oxidoreductase subunit D: nuoD (NMC0240); NADH-quinone oxidoreductase subunit E: nuoE (NMC0241); NADH-quinone oxidoreductase subunit F: nuoF (NMC0242); NADH-quinone oxidoreductase subunit G: nuoG (NMC0244); NADH-quinone oxidoreductase subunit H: nuoH (NMC0245); NADH-quinone oxidoreductase subunit I: nuoI (NMC0246); NADH-quinone oxidoreductase subunit J: nuoJ (NMC0247); NADH-quinone oxidoreductase subunit K: nuoK (NMC0248); NADH-quinone oxidoreductase subunit L: nuoL (NMC0251); NADH-quinone oxidoreductase subunit M: nuoM (NMC0252); NADH-quinone oxidoreductase subunit N: nuoN (NMC0253).
- D-Ribose 5-phosphate <=> 5-Phospho-alpha-D-ribose 1-diphosphate. ATP + D-Ribose 5-phosphate <=> AMP + 5-Phospho-alpha-D-ribose 1-diphosphate (R01049, EC 2.7.6.1). Catalysed by ribose-phosphate pyrophosphokinase: prsA (NMC0816).
- 2-Oxoadipate <=> Glutaryl-CoA. 2-Oxoadipate + CoA + NAD+ <=> Glutaryl-CoA + CO2 + NADH + H+ (R01933, EC 1.2.1.-). Catalysed by dihydrolipoyl dehydrogenase: lpdA2, lpdA3, lpdA; 2-oxoglutarate dehydrogenase E2 component (dihydrolipoamide succinyltransferase): sucB.
- Malonyl-[acyl-carrier protein] + Hexadecanoyl-[acp] <=> 3-Oxostearoyl-[acp]. Hexadecanoyl-[acp] + Malonyl-[acyl-carrier protein] <=> 3-Oxostearoyl-[acp] + Acyl-carrier protein + CO2 (R07762, EC 2.3.1.179). Catalysed by 3-oxoacyl-[acyl-carrier-protein] synthase II: fabF, fabF2.
- 3-Oxostearoyl-[acp] <=> (3R)-3-Hydroxyoctadecanoyl-[acyl-carrier protein]. 3-Oxostearoyl-[acp] + NADPH + H+ <=> (3R)-3-Hydroxyoctadecanoyl-[acyl-carrier protein] + NADP+ (R07763, EC 1.1.1.100). Catalysed by 3-oxoacyl-[acyl-carrier protein] reductase: fabG.
- (3R)-3-Hydroxyoctadecanoyl-[acyl-carrier protein] <=> (2E)-Octadecenoyl-[acp]. (3R)-3-Hydroxyoctadecanoyl-[acyl-carrier protein] <=> (2E)-Octadecenoyl-[acp] + H2O (R07764, EC 2.3.1.-, 4.2.1.-). Catalysed by 3-hydroxyacyl-[acyl-carrier-protein] dehydratase: fabZ.
- (2E)-Octadecenoyl-[acp] <=> Octadecanoyl-[acyl-carrier protein]. (2E)-Octadecenoyl-[acp] + NADH + H+ <=> Octadecanoyl-[acyl-carrier protein] + NAD+ (R07765, EC 1.3.1.9). Catalysed by enoyl-[acyl-carrier protein] reductase I: fabI.
- Retinol <=> Retinal. Retinol + NAD+ <=> Retinal + NADH + H+ (R02124, EC 1.1.1.1). Catalysed by S-(hydroxymethyl)glutathione dehydrogenase / alcohol dehydrogenase: adhC (NMC1241); alcohol dehydrogenase, propanol-preferring: adhA (NMC0486).
- CoA <=> Acyl-carrier protein. CoA + Apo-[acyl-carrier protein] <=> Adenosine 3',5'-bisphosphate + Acyl-carrier protein (R01625, EC 2.7.8.7). Catalysed by holo-[acyl-carrier protein] synthase: acpS (NMC1700).
- Propanoyl-CoA <=> Propanoyl phosphate. Propanoyl-CoA + Orthophosphate <=> Propanoyl phosphate + CoA (R00921, EC 2.3.1.8). Catalysed by phosphate acetyltransferase: NMC0575.
- Fumarate <=> L-Aspartate. L-Aspartate <=> Fumarate + Ammonia (R00490, EC 4.3.1.1). Catalysed by aspartate ammonia-lyase: aspA (NMC1185).
- L-Glutamate <=> L-Glutamine. L-Glutamine + H2O <=> L-Glutamate + Ammonia (R00256, EC 6.3.5.5). Catalysed by carbamoyl-phosphate synthase large subunit: carB; carbamoyl-phosphate synthase small subunit: carA.
- L-Glutamate <=> D-Glutamate (R00260, EC 5.1.1.3). Catalysed by glutamate racemase: glr (NMC1692).
- L-Glutamate <=> (S)-1-Pyrroline-5-carboxylate. (S)-1-Pyrroline-5-carboxylate + NAD+ + 2 H2O <=> L-Glutamate + NADH + H+ (R00707, EC 1.2.1.88). Catalysed by RHH-type transcriptional regulator, proline utilization regulon repressor / proline dehydrogenase / delta 1-pyrroline-5-carboxylate dehydrogenase: putA.
- 2-Oxoglutarate <=> L-Glutamate. L-Glutamate + NAD+ + H2O <=> 2-Oxoglutarate + Ammonia + NADH + H+ (R00243, EC 1.4.1.2). Catalysed by glutamate dehydrogenase: NMC1413.
- (4R)-4-Hydroxy-2-oxoglutarate <=> L-erythro-4-Hydroxyglutamate. L-erythro-4-Hydroxyglutamate + 2-Oxoglutarate <=> (4R)-4-Hydroxy-2-oxoglutarate + L-Glutamate (R05052, EC 2.6.1.1). Catalysed by aspartate aminotransferase: aspC.
- L-erythro-4-Hydroxyglutamate <=> L-1-Pyrroline-3-hydroxy-5-carboxylate. L-1-Pyrroline-3-hydroxy-5-carboxylate + NAD+ + 2 H2O <=> L-erythro-4-Hydroxyglutamate + NADH + H+ (R04444, EC 1.2.1.88). Catalysed by RHH-type transcriptional regulator, proline utilization regulon repressor / proline dehydrogenase / delta 1-pyrroline-5-carboxylate dehydrogenase: putA.
- L-erythro-4-Hydroxyglutamate <=> L-1-Pyrroline-3-hydroxy-5-carboxylate. L-1-Pyrroline-3-hydroxy-5-carboxylate + NADP+ + 2 H2O <=> L-erythro-4-Hydroxyglutamate + NADPH + H+ (R04445, EC 1.2.1.88). Catalysed by RHH-type transcriptional regulator, proline utilization regulon repressor / proline dehydrogenase / delta 1-pyrroline-5-carboxylate dehydrogenase: putA.
- L-erythro-4-Hydroxyglutamate <=> L-4-Hydroxyglutamate semialdehyde. L-erythro-4-Hydroxyglutamate + NADH + H+ <=> L-4-Hydroxyglutamate semialdehyde + NAD+ + H2O (R05051, EC 1.2.1.88). Catalysed by RHH-type transcriptional regulator, proline utilization regulon repressor / proline dehydrogenase / delta 1-pyrroline-5-carboxylate dehydrogenase: putA.
- Glycolaldehyde <=> Glycolate. Glycolaldehyde + NAD+ + H2O <=> Glycolate + NADH + H+ (R01333, EC 1.2.1.21). Catalysed by lactaldehyde dehydrogenase / glycolaldehyde dehydrogenase: aldA (NMC1942).
- Pyruvate <=> (S)-Lactate. (S)-Lactate + 2 Ferricytochrome c <=> Pyruvate + 2 Ferrocytochrome c + 2 H+ (R00196, EC 1.1.2.3). Catalysed by L-lactate dehydrogenase (cytochrome): lldA (NMC1312).
- Methylglyoxal <=> Pyruvate. Methylglyoxal + NAD+ + H2O <=> Pyruvate + NADH + H+ (R00203, EC 1.2.1.22). Catalysed by lactaldehyde dehydrogenase / glycolaldehyde dehydrogenase: aldA.
- Pyruvate <=> Acetyl-CoA. Pyruvate + CoA + NAD+ <=> Acetyl-CoA + CO2 + NADH + H+ (R00209, EC 1.2.1.104). Catalysed by pyruvate dehydrogenase E1 component: aceE (NMC1278); dihydrolipoyl dehydrogenase: lpdA2, lpdA3, lpdA; pyruvate dehydrogenase E2 component (dihydrolipoyllysine-residue acetyltransferase): aceF (NMC1279).
- Pyruvate <=> (R)-Lactate. (R)-Lactate + NAD+ <=> Pyruvate + NADH + H+ (R00704, EC 1.1.1.28). Catalysed by D-lactate dehydrogenase (quinone): dld (NMC0984); D-lactate dehydrogenase: ldhA (NMC1603).
- L-Cysteate <=> 3-Sulfopyruvate. L-Cysteate + 2-Oxoglutarate <=> 3-Sulfopyruvate + L-Glutamate (R02433, EC 2.6.1.1). Catalysed by aspartate aminotransferase: aspC.
- D-Alanine <=> D-Alanyl-D-alanine. ATP + 2 D-Alanine <=> ADP + Orthophosphate + D-Alanyl-D-alanine (R01150, EC 6.3.2.4). Catalysed by D-alanine-D-alanine ligase: ddlB (NMC1740).
- 3-Sulfinylpyruvate <=> 3-Sulfino-L-alanine. 3-Sulfino-L-alanine + 2-Oxoglutarate <=> 3-Sulfinylpyruvate + L-Glutamate (R02619, EC 2.6.1.1). Catalysed by aspartate aminotransferase: aspC.
- L-Cysteine + [Enzyme]-cysteine <=> [Enzyme]-S-sulfanylcysteine. [Enzyme]-cysteine + L-Cysteine <=> [Enzyme]-S-sulfanylcysteine + L-Alanine (R07460, EC 2.8.1.7). Catalysed by cysteine desulfurase: NMC1315.
- Pyruvate <=> (R)-Lactate. (R)-Lactate + Quinone <=> Pyruvate + Hydroquinone (R11591, EC 1.1.5.12). Catalysed by D-lactate dehydrogenase (quinone): dld.
- Mercaptopyruvate <=> L-Cysteine. L-Cysteine + 2-Oxoglutarate <=> Mercaptopyruvate + Glutamate (R00896, EC 2.6.1.1). Catalysed by aspartate aminotransferase: aspC.
- Phosphoenolpyruvate <=> Pyruvate. Nucleoside triphosphate + Pyruvate <=> NDP + Phosphoenolpyruvate (R02320, EC 2.7.1.40). Catalysed by pyruvate kinase: pykA.
- Oxaloacetate <=> L-Aspartate. L-Aspartate + H2O + Oxygen <=> Oxaloacetate + Ammonia + Hydrogen peroxide (R00357, EC 1.4.3.16). Catalysed by L-aspartate oxidase: nadB.
- Glyoxylate <=> Glycolate. Glycolate + NAD+ <=> Glyoxylate + NADH + H+ (R00717, EC 1.1.1.29). Catalysed by glycerate dehydrogenase: NMC0006.
- 2-Oxoglutarate <=> Succinyl-CoA. 2-Oxoglutarate + CoA + NAD+ <=> Succinyl-CoA + CO2 + NADH + H+ (R08549, EC 1.2.1.105). Catalysed by 2-oxoglutarate dehydrogenase E1 component: sucA; dihydrolipoyl dehydrogenase: lpdA2, lpdA3, lpdA; 2-oxoglutarate dehydrogenase E2 component (dihydrolipoamide succinyltransferase): sucB.
- (S)-3-Hydroxyisobutyrate <=> (S)-Methylmalonate semialdehyde. (S)-3-Hydroxyisobutyrate + NAD+ <=> (S)-Methylmalonate semialdehyde + NADH + H+ (R05066, EC 1.1.1.31). Catalysed by 3-hydroxyisobutyrate dehydrogenase: NMC1504.
- D-Phenylalanine <=> Phenylpyruvate. D-Phenylalanine + H2O + Quinone <=> Phenylpyruvate + Ammonia + Hydroquinone (R01374, EC 1.4.5.1). Catalysed by D-amino-acid dehydrogenase: dadA (NMC0166).
- 4-Hydroxyphenylacetate <=> 3,4-Dihydroxyphenylacetate. 4-Hydroxyphenylacetate + Oxygen + NADH + H+ <=> 3,4-Dihydroxyphenylacetate + NAD+ + H2O (R02698, EC 1.14.14.9). Catalysed by flavin reductase (NADH): NMC0375.
- Itaconate <=> Itaconyl-CoA. ATP + Itaconate + CoA <=> ADP + Orthophosphate + Itaconyl-CoA (R02404, EC 6.2.1.5). Catalysed by succinyl-CoA synthetase alpha subunit: sucD; succinyl-CoA synthetase beta subunit: sucC.
- GTP <=> Guanosine 3'-diphosphate 5'-triphosphate. ATP + GTP <=> AMP + Guanosine 3'-diphosphate 5'-triphosphate (R00429, EC 2.7.6.5). Catalysed by GTP pyrophosphokinase: relA (NMC1655); GTP diphosphokinase / guanosine-3',5'-bis(diphosphate) 3'-diphosphatase: spoT (NMC1577).
- Guanosine 3'-diphosphate 5'-triphosphate <=> Guanosine 3',5'-bis(diphosphate). Guanosine 3'-diphosphate 5'-triphosphate + H2O <=> Guanosine 3',5'-bis(diphosphate) + Orthophosphate (R03409, EC 3.6.1.11, 3.6.1.40). Catalysed by exopolyphosphatase / guanosine-5'-triphosphate,3'-diphosphate pyrophosphatase: NMC1405.
- Guanosine 3',5'-bis(diphosphate) <=> GDP. Guanosine 3',5'-bis(diphosphate) + H2O <=> GDP + Diphosphate (R00336, EC 3.1.7.2). Catalysed by GTP diphosphokinase / guanosine-3',5'-bis(diphosphate) 3'-diphosphatase: spoT.
- GDP <=> GTP. GTP + Pyruvate <=> GDP + Phosphoenolpyruvate (R00430, EC 2.7.1.40). Catalysed by pyruvate kinase: pykA.
- GTP <=> 3',5'-Cyclic GMP. GTP <=> 3',5'-Cyclic GMP + Diphosphate (R00434, EC 4.6.1.1). Catalysed by adenylate cyclase: NMC1872.
- Guanine <=> GMP. GMP + Diphosphate <=> Guanine + 5-Phospho-alpha-D-ribose 1-diphosphate (R01229, EC 2.4.2.8). Catalysed by hypoxanthine phosphoribosyltransferase: hpt (NMC2027).
- Xanthine <=> Xanthosine 5'-phosphate. Xanthosine 5'-phosphate + Diphosphate <=> Xanthine + 5-Phospho-alpha-D-ribose 1-diphosphate (R02142, EC 2.4.2.8). Catalysed by hypoxanthine phosphoribosyltransferase: hpt.
- Xanthosine 5'-phosphate <=> Xanthosine. Xanthosine 5'-phosphate + H2O <=> Xanthosine + Orthophosphate (R02719, EC 3.1.3.5). Catalysed by 5'/3'-nucleotidase: surE.
- dGTP <=> dGMP. dGTP + H2O <=> dGMP + Diphosphate (R01855, EC 3.6.1.-). Catalysed by XTP/dITP diphosphohydrolase: NMC0582.
- Deoxyguanosine <=> dGMP. dGMP + H2O <=> Deoxyguanosine + Orthophosphate (R01968, EC 3.1.3.5). Catalysed by 5'/3'-nucleotidase: surE.
- Dihydrofolate <=> Folate. Dihydrofolate + NAD+ <=> Folate + NADH + H+ (R02235, EC 1.5.1.3). Catalysed by dihydrofolate reductase: folA.
- Folate <=> Tetrahydrofolate. Tetrahydrofolate + 2 NAD+ <=> Folate + 2 NADH + 2 H+ (R00937, EC 1.5.1.3). Catalysed by dihydrofolate reductase: folA.
- Folinic acid <=> 5,10-Methenyltetrahydrofolate. ATP + Folinic acid + H+ <=> ADP + Orthophosphate + 5,10-Methenyltetrahydrofolate (R02301, EC 6.3.3.2). Catalysed by 5-formyltetrahydrofolate cyclo-ligase: NMC2078.
- Tetrahydrofolate <=> 10-Formyltetrahydrofolate. L-Methionyl-tRNA + 10-Formyltetrahydrofolate <=> Tetrahydrofolate + N-Formylmethionyl-tRNA (R03940, EC 2.1.2.9). Catalysed by methionyl-tRNA formyltransferase: fmt (NMC0103).
- Tetrahydrofolate <=> 5,10-Methenyltetrahydrofolate. 5'-Phosphoribosylglycinamide + 5,10-Methenyltetrahydrofolate + H2O <=> 5'-Phosphoribosyl-N-formylglycinamide + Tetrahydrofolate (R04326, EC 2.1.2.2). Catalysed by phosphoribosylglycinamide formyltransferase 1: purN.
- Folate <=> Tetrahydrofolate. Tetrahydrofolate + 2 NADP+ <=> Folate + 2 NADPH + 2 H+ (R00940, EC 1.5.1.3). Catalysed by dihydrofolate reductase: folA.
- Dihydrofolate <=> Folate. Dihydrofolate + NADP+ <=> Folate + NADPH + H+ (R02236, EC 1.5.1.3). Catalysed by dihydrofolate reductase: folA.
- Thiosulfate <=> Sulfite. Thiosulfate + Cyanide ion <=> Sulfite + Thiocyanate (R01931, EC 2.8.1.1). Catalysed by thiosulfate sulfurtransferase: NMC0736.
- P1,P4-Bis(5'-adenosyl)tetraphosphate <=> ADP. P1,P4-Bis(5'-adenosyl)tetraphosphate + H2O <=> 2 ADP (R00125, EC 3.6.1.41). Catalysed by bis(5'-nucleosyl)-tetraphosphatase (symmetrical): apaH (NMC0610).
- Adenosine <=> Adenine. Adenosine + Orthophosphate <=> Adenine + alpha-D-Ribose 1-phosphate (R01561, EC 2.4.2.1). Catalysed by purine-nucleoside/S-methyl-5'-thioadenosine phosphorylase / adenosine deaminase: NMC0656.
- AMP <=> Adenine. AMP + Diphosphate <=> Adenine + 5-Phospho-alpha-D-ribose 1-diphosphate (R00190, EC 2.4.2.7). Catalysed by adenine phosphoribosyltransferase: apt (NMC1580).
- ATP <=> 3',5'-Cyclic AMP. ATP <=> 3',5'-Cyclic AMP + Diphosphate (R00089, EC 4.6.1.1). Catalysed by adenylate cyclase: NMC1872.
- dATP <=> dADP. dATP + Pyruvate <=> dADP + Phosphoenolpyruvate (R01138, EC 2.7.1.40). Catalysed by pyruvate kinase: pykA.
- dADP <=> dAMP. ATP + dAMP <=> ADP + dADP (R01547, EC 2.7.4.3). Catalysed by adenylate kinase: adk.
- dAMP <=> Deoxyadenosine. dAMP + H2O <=> Deoxyadenosine + Orthophosphate (R02088, EC 3.1.3.5). Catalysed by 5'/3'-nucleotidase: surE.
- L-Methionine <=> L-Methionine S-oxide. L-Methionine + Thioredoxin disulfide + H2O <=> L-Methionine S-oxide + Thioredoxin (R02025, EC 1.8.4.14). Catalysed by L-methionine (R)-S-oxide reductase: NMC0335.
- 1-(5'-Phosphoribosyl)-5-amino-4-imidazolecarboxamide <=> 5-Amino-4-imidazolecarboxyamide. 1-(5'-Phosphoribosyl)-5-amino-4-imidazolecarboxamide + Diphosphate <=> 5-Amino-4-imidazolecarboxyamide + 5-Phospho-alpha-D-ribose 1-diphosphate (R04378, EC 2.4.2.7). Catalysed by adenine phosphoribosyltransferase: apt.
- IMP <=> Hypoxanthine. IMP + Diphosphate <=> Hypoxanthine + 5-Phospho-alpha-D-ribose 1-diphosphate (R01132, EC 2.4.2.8). Catalysed by hypoxanthine phosphoribosyltransferase: hpt.
- Dimethylallyl diphosphate <=> tRNA containing 6-isopentenyladenosine. Dimethylallyl diphosphate + tRNA adenine <=> Diphosphate + tRNA containing 6-isopentenyladenosine (R01122, EC 2.5.1.75). Catalysed by tRNA dimethylallyltransferase: miaA (NMC0912).
- 3-Methyl-2-oxobutanoic acid <=> L-Valine. L-Valine + Pyruvate <=> 3-Methyl-2-oxobutanoic acid + L-Alanine (R01215, EC 2.6.1.66). Catalysed by valine--pyruvate aminotransferase: avtA (NMC0395); alanine-synthesizing transaminase: NMC1410.
- D-Fructose 1-phosphate <=> Glycerone phosphate. D-Fructose 1-phosphate <=> Glycerone phosphate + D-Glyceraldehyde (R02568, EC 4.1.2.13). Catalysed by fructose-bisphosphate aldolase, class II: fba.
- D-Mannose <=> D-Mannose 6-phosphate. Protein N(pi)-phospho-L-histidine + D-Mannose <=> Protein histidine + D-Mannose 6-phosphate (R02630, EC 2.7.1.191). Catalysed by mannose PTS system EIIA component: NMC2026.

Name of this pathway: Metabolic pathways - Neisseria meningitidis FAM18 (serogroup C)
KEGG pathway nmc01100
